iS_1188 (pascalaldo/bigg_models_data): Exchange and demand reactions
Organism: an organism or community that the file does not name
344 reactions.

Boundary reactions, cytosol, leaves the system: p-Cresol; 5'-deoxyribose; Aminoacetaldehyde; S-Adenosyl-4-methylthio-2-oxobutanoate; (2R,4S)-2-methyl-2,3,3,4-tetrahydroxytetrahydrofuran; Oxamate.

Boundary reactions, extracellular space, leaves the system: (R)-Propane-1,2-diol; (S)-Propane-1,2-diol; 1,4-alpha-D-glucan; 1,5-Diaminopentane; 2',3'-Cyclic AMP; 2',3'-Cyclic CMP; 2',3'-Cyclic GMP; 2',3'-Cyclic UMP; 2,3-diaminopropionate; meso-2,6-Diaminoheptanedioate; 2-Dehydro-3-deoxy-D-gluconate; 3,4-Dihydroxyphenylacetaldehyde; 3'-AMP; 3'-cmp; 3'-GMP; 3-hydroxycinnamic acid; 3-Hydroxypropanoate; 3-(3-hydroxy-phenyl)propionate; 3'-UMP; 4-Aminobutanoate; 4-Hydroxyphenylacetaldehyde; 5-Dehydro-D-gluconate; 5-Methylthio-D-ribose; L-alanine-D-glutamate; L-alanine-D-glutamate-meso-2,6-diaminoheptanedioate; L-alanine-D-glutamate-meso-2,6-diaminoheptanedioate-D-alanine; L-alanine-L-glutamate; Acetate; Acetoacetate; Acetaldehyde; N-Acetyl-D-galactosamine; N-Acetyl-D-galactosamine 1-phosphate; N-Acetyl-D-glucosamine; N-Acetyl-D-glucosamine 1-phosphate; N-Acetyl-D-mannosamine; N-Acetylmuramate; N-Acetylneuraminate; 4-Amino-4-deoxy-L-arabinose modified core oligosaccharide lipid A; O-Acetyl-L-serine; Adenine; Adenosine; Adenosylcobalamin; silver; Agmatine; 2-Oxoglutarate; beta-Alanine; D-Alanine; L-Alanine; D-Alanyl-D-alanine; D-Allose; Allantoin; AMP; N-Acetyl-D-glucosamine(anhydrous)N-Acetylmuramic acid; L-Arabinose; Arbutin; aerobactin minus Fe3; Aerobactin; L-Arginine; L-Ascorbate; L-Asparagine; arsenite; L-Aspartate; Biotin; Butyrate (n-C4:0); butanesulfonate; Cobinamide; Cadmium; Cys-Gly; Choline; N,N'-diacetylchitobiose; Citrate; Chloramphenicol; CMP; core oligosaccharide lipid A; core oligosaccharide lipid A diphosphate; coprogen; coprogen unloaded (no Fe(III)); L-Carnitine; D-Carnitine; Cytosine; Cu+; Hydrogen cyanide; Cyanate; D-Cysteine; L-Cysteine; Cytidine; Deoxyadenosine; dAMP; Decanoate (n-C10:0); dCMP; Deoxycytidine; Dodecanoate (n-C12:0); dGMP; Deoxyguanosine; Dihydroxyacetone; dIMP; Deoxyinosine; Dimethyl sulfide; Dimethyl sulfoxide; Dopamine; doxorubicin; dTMP; dUMP; Deoxyuridine; (enterobacterial common antigen)x4 core oligosaccharide lipid A; phosphoethanolamine KDO(2)-lipid (A); Enterochelin; Ethanolamine; ethanesulfonate; Ethanol; D-Fructose 6-phosphate; Formaldehyde; Fe(III)dicitrate; ferric 2,3-dihydroxybenzoylserine; Fe(III)hydroxamate; Fe(III)hydoxamate, unloaded; Ferrichrome; Ferrichrome minus Fe(III); Fe-enterobactin; ferroxamine; ferroxamine minus Fe(3); Formate; D-Fructose; fructoselysine; D-Fructuronate; L-Fucose; Fumarate; fusidic acid; D-Glucose 1-phosphate; sn-Glycero-3-phosphocholine; sn-Glycero-3-phosphoethanolamine; Glycerophosphoglycerol; sn-Glycero-3-phospho-1-inositol; Glycerophosphoserine; D-Glucose 6-phosphate; D-Galactose; beta D-Galactose; alpha-D-Galactose 1-phosphate; D-Galactarate; D-Galactonate; L-Galactonate; Galactitol; D-Galacturonate; D-Glucosamine; D-Glucosamine 6-phosphate; gamma-butyrobetaine; GDP; D-Gluconate; D-Glucarate; D-Glucuronate.

Boundary reactions, extracellular space, leaves the system: D-Glucuronate 1-phosphate; L-Glutamine; L-Glutamate; Glycine; D-Glyceraldehyde; Glycine betaine; Glycerol; (R)-Glycerate; Glycerol 2-phosphate; Glycerol 3-phosphate; Glycolate; GMP; Guanosine; Oxidized glutathione; Reduced glutathione; GTP; Guanine; H2; Hydrogen peroxide; Hydrogen sulfide; hepta-acylated core oligosaccharide lipid A (E. coli); hepta-acylated KDO(2)-lipid (A); Hexadecanoate (n-C16:0); Hexadecenoate (n-C16:1); Hg2+; L-Histidine; L-Homoserine; Hexanoate (n-C6:0); Hypoxanthine; L-Idonate; L-Isoleucine; IMP; Indole; myo-Inositol; Inosine; Isethionic acid; KDO(2)-lipid IV(A); D-Lactate; L-Lactate; Lactose; L-Leucine; KDO(2)-lipid (A); cold adapted KDO(2)-lipid (A); Lipoate; L-Lysine; L-Lyxose; D-Malate; L-Malate; Maltose; Maltohexaose; Maltopentaose; Maltotriose; Maltotetraose; D-Mannose; D-Mannose 6-phosphate; 2(alpha-D-Mannosyl)-D-glycerate; Melibiose; Methanol; D-Methionine; L-Methionine; L-methionine-R-sulfoxide; L-Methionine Sulfoxide; minocycline; myo-Inositol hexakisphosphate; S-Methyl-L-methionine; D-Mannitol; methanesulfonate; Nitrous oxide; NMN; Nitric oxide; Nitrite; Nitrate; novobiocin; (O16 antigen)x4 core oligosaccharide lipid A; Superoxide anion; octadecanoate (n-C18:0); octadecenoate (n-C18:1); octanoate (n-C8:0); Ornithine; Orotate; Phenylacetaldehyde; Phenethylamine; L-Phenylalanine; Protoheme; (R)-Pantothenate; Propionate (n-C3:0); Propanal; Phenylpropanoate; Phosphonate; L-Proline; L-Prolinylglycine; psicoselysine; O-Phospho-L-serine; Putrescine; Pyridoxamine; Pyridoxal; Pyridoxine; Pyruvate; Quinate; alpha-D-Ribose 5-phosphate; rifampin; D-Ribose; L-Rhamnose; D-Sorbitol; D-Serine; L-Serine; Shikimate; sulfur dioxide; Sulfite; Spermidine; Succinate; Sucrose; sulfoacetate; D-tartrate; L-tartrate; Taurine; Thiocyanate; Thiamin; L-Threonine; L-Threonine O-3-phosphate; Thymine; Thymidine; trimethylamine; Trimethylamine N-oxide; Trehalose; L-Tryptophan; Thiosulfate; tetradecanoate (n-C14:0); tetradecenoate (n-C14:1); tetracycline; Tyramine; L-Tyrosine; Phosphotyrosine; UDP-N-acetyl-D-glucosamine; UDP-N-acetyl-D-galactosamine; UDPglucose; UDPgalactose; UDP-D-glucuronate; UMP; Uracil; Urea; Uridine; L-Valine; Xanthine; Xanthosine 5'-phosphate; Xanthosine; D-Xylose; L-Xylulose; 3 Hydroxyphenylacetic acid; 4 Hydroxyphenylacetic acid.

Boundary reactions, extracellular space, leaves the system: 3 Nitrotyramine; 6 Aminopenicillanic acid; Penicillin G; Phenylacetic acid; Salicin; D Galactosamine; Raffinose; O6 antigen x4 core oligosaccharide lipid A; D-Arabinose; 4-Hydroxyphenylacetate.

Boundary reactions, extracellular space, both ways: Calcium; Cob(I)alamin; Chloride; CO2; Co2+; Cu2+; Fe2+; Fe3+; D-Glucose; H+; H2O; potassium; magnesium; Mn2+; Molybdate; Sodium; Nicotinate; Ammonium; nickel; O2; Phosphate; Selenate; selenite; Sulfate; tungstate; Zinc.

Boundary reactions, periplasm, leaves the system: 2 3 2'3' Tetrakis beta hydroxymyristoyl D glucosaminyl 1 6 beta D glucosamine 1 4' bisphosphate.

Boundary reactions, cytosol, both ways: 5,6,7,8-Tetrahydrofolate.